panAcidaminococcus_sp_D21 (opencobra/cobratoolbox): Vitamin B6 metabolism
Organism: Acidaminococcus intestini
7 reactions and 5 genes.

- 2-Amino-3-oxo-4-phosphonooxybutyrate + H+ => 3-Amino-2-oxopropyl phosphate + CO2 in the cytosol. 4-hydroxythreonine-4-phosphate dehydrogenase, no gene assigned.
- D-Erythrose 4-phosphate + H2O + NAD+ <=> 4-Phospho-D-erythronate + 2 H+ + NADH in the cytosol. Erythrose 4-phosphate dehydrogenase (EC 1.2.1.72), encoded by 563191.3.peg.1421.
- L-glutamate + 2-Oxo-3-hydroxy-4-phosphobutanoate <=> 2-Oxoglutarate + O-Phospho-4-hydroxy-L-threonine in the cytosol. O-Phospho-4-hydroxy-L-threonine:2-oxoglutarate aminotransferase (EC 2.6.1.52), encoded by 563191.3.peg.1901.
- H2O + O-Phospho-4-hydroxy-L-threonine => 4-Hydroxy-L-threonine + phosphate in the cytosol. 4-Hydroxy-L-threonine synthase (EC 4.2.3, 4.2.3.1), encoded by 563191.3.peg.1936.
- ATP + Pyridoxamine => ADP + H+ + Pyridoxamine 5-phosphate in the cytosol. Pyridoxamine Kinase (EC 2.7.1.35), encoded by 563191.3.peg.1579 or 563191.3.peg.299.
- ATP + Pyridoxal => ADP + H+ + Pyridoxal 5-phosphate in the cytosol. Pyridoxal Kinase (EC 2.7.1.35), encoded by 563191.3.peg.1579 or 563191.3.peg.299.
- ATP + Pyridoxine => ADP + H+ + Pyridoxine 5-phosphate in the cytosol. Pyridoxine Kinase (EC 2.7.1.35), encoded by 563191.3.peg.1579 or 563191.3.peg.299.